One subsystem of KBase model GCF_000240165.1, a genome-scale metabolic model of Streptantibioticus cattleyicolor NRRL 8057 = DSM 46488: 16 reactions and 20 genes.
The model file names no subsystems; reactions are grouped by the subsystem or pathway that their identifiers have in BiGG, VMH, KEGG or MetaCyc, so a group may be only a fragment of its pathway.

1. S-methyl-5'-thioadenosine:phosphate S-methyl-5-thio-alpha-D-ribosyl-transferase, EC 2.4.2.28
   Phosphate + 5-Methylthioadenosine ⇌ Adenine + methylthioribose-1-phosphate  (cytosol)
   Genes: SCATT_RS10270 and SCATT_RS15320 and SCATT_RS19680

2. 5-Methylthio-5-deoxy-D-ribose-1-phosphate ketol-isomerase, EC 5.3.1.23
   methylthioribose-1-phosphate ⇌ methylthioribulose-1-phosphate  (cytosol)
   Genes: SCATT_RS15335 and SCATT_RS09415

3. 2,3-diketo-5-methylthiopentyl-1-phosphate keto---enol-isomerase, EC 3.1.3.77, 5.3.2.5
   2,3-diketo5-methylthio-1-phosphopentane ⇌ 2-Hydroxy-3-keto-5-methylthiopentenyl-1-phosphate  (cytosol)
   Genes: SCATT_RS15325

4. 2-hydroxy-5-(methylthio)-3-oxopent-1-enyl phosphate phosphohydrolase, EC 3.1.3.77, 3.1.3.87
   H2O + 2-Hydroxy-3-keto-5-methylthiopentenyl-1-phosphate → Phosphate + 1,2-dihydroxy-3-keto-5-methylthiopentene  (cytosol)
   Genes: SCATT_RS15325

5. 1,2-dihydroxy-5-(methylthio)pent-1-en-3-one:oxygen oxidoreductase (formate-forming), EC 1.13.11.54
   O2 + 1,2-dihydroxy-3-keto-5-methylthiopentene → Formate + 2 H+ + 4-methylthio 2-oxobutyrate  (cytosol)
   Genes: SCATT_RS15330

6. Succinyl-CoA:L-homoserine O-succinyltransferase, EC 2.3.1.46
   Succinyl-CoA + L-Homoserine → CoA + O-Succinyl-L-homoserine  (cytosol)

7. O4-succinyl-L-homoserine:hydrogen sulfide S-(3-amino-3-carboxypropyl)transferase, EC 2.5.1.-, 2.5.1.48
   H2S + O-Succinyl-L-homoserine → Succinate + Homocysteine  (cytosol)
   Genes: SCATT_RS03680

8. S-Adenosyl-L-methionine:L-homocysteine S-methyltransferase, EC 2.1.1.10
   S-Adenosyl-L-methionine + Homocysteine → S-Adenosyl-homocysteine + L-Methionine + H+  (cytosol)
   Genes: SCATT_RS22050

9. S-Adenosyl-L-homocysteine hydrolase, EC 3.3.1.1
   H2O + S-Adenosyl-homocysteine ⇌ Homocysteine + Adenosine  (cytosol)
   Genes: SCATT_RS19655 and SCATT_RS09445

10. 5-Methyltetrahydrofolate:L-homocysteine S-methyltransferase, EC 2.1.1.13
   Homocysteine + 5-Methyltetrahydrofolate ⇌ L-Methionine + Tetrahydrofolate  (cytosol)
   Genes: SCATT_RS24370

11. ATP:L-methionine S-adenosyltransferase, EC 2.5.1.6
   H2O + ATP + L-Methionine → Phosphate + PPi + S-Adenosyl-L-methionine + H+  (cytosol)
   Genes: SCATT_RS16870 and SCATT_RS25350

12. L-methionine:oxidized-thioredoxin S-oxidoreductase, EC 1.8.4.13, 1.8.4.14
   H2O + L-Methionine + trdox ⇌ L-Methionine S-oxide + trdrd  (cytosol)
   Genes: SCATT_RS18110

13. O-acetyl-L-homoserine acetate-lyase (L-homocysteine forming)
   H2S2O3 + O-Acetyl-L-homoserine + trdrd → Acetate + H+ + Sulfite + Homocysteine + trdox  (cytosol)
   Genes: SCATT_RS03680

14. O3-acetyl-L-serine:hydrogen-sulfide 2-amino-2-carboxyethyltransferase, EC 2.5.1.47, 2.5.1.65
   H2S + O-Acetyl-L-serine → Acetate + L-Cysteine  (cytosol)
   Genes: SCATT_RS03565 and SCATT_RS09060 and SCATT_RS24680

15. L-Cysteine hydrogen-sulfide-lyase (deaminating; pyruvate-forming), EC 4.1.99.1, 4.4.1.1, 4.4.1.28
   H2O + L-Cysteine → NH3 + Pyruvate + H+ + H2S  (cytosol)
   Genes: SCATT_RS14920 and SCATT_RS18115

16. O-acetyl-L-homoserine:hydrogen sulfide S-(3-amino-3-carboxypropyl)transferase, EC 2.5.1.49, 4.2.99.10
   H2S + O-Acetyl-L-homoserine → Acetate + Homocysteine  (cytosol)
   Genes: SCATT_RS03680

Genes: SCATT_RS22050, SCATT_RS03565, SCATT_RS09060, SCATT_RS24680, SCATT_RS15335, SCATT_RS09415, SCATT_RS10270, SCATT_RS15320, SCATT_RS19680, SCATT_RS03680, SCATT_RS14920, SCATT_RS18115, SCATT_RS16870, SCATT_RS25350, SCATT_RS18110, SCATT_RS15330, SCATT_RS24370, SCATT_RS19655, SCATT_RS09445, SCATT_RS15325

Subsystem: Cysteine and methionine metabolism